Tryptophan metabolism in Helicobacter pylori F16
Subsystem of AGORA2 Helicobacter pylori F16, a genome-scale metabolic model of Helicobacter pylori F16, version 2.01. It holds 13 reactions and 20 genes.
Reactions are grouped by the subsystem they have in other AGORA2 strains.

reaction | equation | compartment | EC | gene rule | PMID
Acetyl Coenzyme A C-Acetyltransferase | 2 Acetyl-CoA <-> Acetoacetyl-CoA + CoA | cytoplasm | 2.3.1.9 | HPF16_RS03560 or HPF16_RS03560 or WP_001006986.1 | -
2-Aminomuconate Reductase | 2-aminomuconate(2-) + H2O + H+ + NADPH -> 2-oxoadipate(2-) + NADP+ + Ammonium | cytoplasm | 1.5.1.- | WP_001169311.1 | -
anthranilate synthase | chorismate + L-glutamine -> anthranilate + L-glutamate + H+ + Pyruvate | cytoplasm | 4.1.3.27 | 866344.4.1299_2.peg or 866344.4.1300_1.peg | -
anthranilate phosphoribosyltransferase | anthranilate + 5-Phospho-alpha-D-ribose 1-diphosphate -> Diphosphate + N-(5-Phospho-D-ribosyl)anthranilate | cytoplasm | 2.4.2.18 | 866344.4.1298_5.peg | -
phosphoribosylanthranilate isomerase | N-(5-Phospho-D-ribosyl)anthranilate <-> 1-(2-Carboxyphenylamino)-1-deoxy-D-ribulose 5-phosphate | cytoplasm | 5.3.1.24 | 866344.4.1297_9_6.peg | -
indole-3-glycerol-phosphate synthase | 1-(2-Carboxyphenylamino)-1-deoxy-D-ribulose 5-phosphate + H+ -> C-(3-Indolyl)-glycerol 3-phosphate + CO2 + H2O | cytoplasm | 4.1.1.48 | 866344.4.1297_9_6.peg | -
tryptophan synthase (indoleglycerol phosphate) | C-(3-Indolyl)-glycerol 3-phosphate + L-serine -> Glyceraldehyde 3-phosphate + H2O + L-tryptophan | cytoplasm | 4.2.1.20 | 866344.4.1295_10.peg or 866344.4.1296_11.peg | -
(1S,2R)-1-C-(indol-3-yl)glycerol 3-phosphate | C-(3-Indolyl)-glycerol 3-phosphate <-> Glyceraldehyde 3-phosphate + Indole | cytoplasm | 4.2.1.20 | (HPF16_RS06230 and HPF16_RS06235) or HPF16_RS00900 | -
tryptophan synthase (indole) | Indole + L-serine -> H2O + L-tryptophan | cytoplasm | 4.2.1.122, 4.2.1.20 | (HPF16_RS06230 and HPF16_RS06235) or HPF16_RS00900 | -
anthranilate synthase 2 | chorismate + Ammonium -> anthranilate + H2O + H+ + Pyruvate | cytoplasm | 4.1.3.27 | HPF16_RS06250 and HPF16_RS06255 | -
5-(2-Formylethyl)-4,6-dihydroxypicolinate: NADP+ Oxidoreductase | 5-(beta-Formylethyl)-4,6-dihydroxypicolinate + H2O + NADP+ <-> 5-(beta-Carboxyethyl)-4,6-dihydroxypicolinate + 2 H+ + NADPH | cytoplasm | - | HPF16_RS05755 or WP_000860936.1 | -
5-(2-Formylethyl)-4,6-dihydroxypicolinate: NAD+ Oxidoreductase | 5-(beta-Formylethyl)-4,6-dihydroxypicolinate + H2O + NAD+ <-> 5-(beta-Carboxyethyl)-4,6-dihydroxypicolinate + 2 H+ + NADH | cytoplasm | - | WP_000860936.1 or HPF16_RS05755 | -
Catalase | 2 3-hydroxyanthranilate + 4 O2 -> Cinnavalininate + 2 Hydrogen peroxide + 4 H+ + 2 superoxide | cytoplasm | 1.11.1.6 | HPF16_RS02490 or WP_000608475.1 or WP_000719539.1 or HPF16_RS02450 | -

Genes: HPF16_RS03560, WP_001006986.1, WP_001169311.1, 866344.4.1298_5.peg, 866344.4.1299_2.peg, 866344.4.1300_1.peg, HPF16_RS06250, HPF16_RS06255, HPF16_RS05755, WP_000860936.1, HPF16_RS02490, WP_000608475.1, WP_000719539.1, HPF16_RS02450, 866344.4.1297_9_6.peg, 866344.4.1295_10.peg, 866344.4.1296_11.peg, HPF16_RS06230, HPF16_RS06235, HPF16_RS00900